Tryptophan metabolism in Propionibacterium freudenreichii subsp shermanii CIRM BIA1
Subsystem of AGORA2 Propionibacterium freudenreichii subsp shermanii CIRM BIA1, a genome-scale metabolic model of Propionibacterium freudenreichii subsp shermanii CIRM BIA1, version 2.01. It holds 10 reactions and 15 genes.
Reactions are grouped by the subsystem they have in other AGORA2 strains.

reaction | equation | compartment | EC | gene rule | PMID
Acetyl Coenzyme A C-Acetyltransferase | 2 Acetyl-CoA <=> Acetoacetyl-CoA + Coenzyme A | cytoplasm | 2.3.1.9 | g.3231.peg.1122 or g.3231.peg.1122 | -
anthranilate synthase | chorismate + L-glutamine => anthranilate + L-glutamate + proton + Pyruvate | cytoplasm | 4.1.3.27 | 754252.3.1182_1.peg or 754252.3.231_2.peg | -
anthranilate phosphoribosyltransferase | anthranilate + 5-Phospho-alpha-D-ribose 1-diphosphate => Diphosphate + N-(5-Phospho-D-ribosyl)anthranilate | cytoplasm | 2.4.2.18 | 754252.3.1545_5.peg | -
phosphoribosylanthranilate isomerase | N-(5-Phospho-D-ribosyl)anthranilate <=> 1-(2-Carboxyphenylamino)-1-deoxy-D-ribulose 5-phosphate | cytoplasm | 5.3.1.24 | 754252.3.1166_7.peg | -
indole-3-glycerol-phosphate synthase | 1-(2-Carboxyphenylamino)-1-deoxy-D-ribulose 5-phosphate + proton => C-(3-Indolyl)-glycerol 3-phosphate + Carbon dioxide + Water | cytoplasm | 4.1.1.48 | 754252.3.1181_9.peg | -
tryptophan synthase (indoleglycerol phosphate) | C-(3-Indolyl)-glycerol 3-phosphate + L-serine => Glyceraldehyde 3-phosphate + Water + L-tryptophan | cytoplasm | 4.2.1.20 | 754252.3.1179_10.peg or 754252.3.1180_11.peg or 754252.3.1383_12.peg | -
tryptophan transaminase | 2-Oxoglutarate + L-tryptophan <=> L-glutamate + Indolepyruvate | cytoplasm | 2.6.1.27 | 754252.3.peg.1169 | -
tryptophan synthase (indoleglycerol phosphate) | C-(3-Indolyl)-glycerol 3-phosphate => Glyceraldehyde 3-phosphate + Indole | cytoplasm | 4.1.2.8, 4.2.1.20 | (g.3231.peg.210 and g.3231.peg.188) or g.3231.peg.429 | -
tryptophan synthase (indole) | Indole + L-serine => Water + L-tryptophan | cytoplasm | 4.2.1.122, 4.2.1.20 | (g.3231.peg.210 and g.3231.peg.188) or g.3231.peg.429 | -
anthranilate synthase 2 | chorismate + Ammonium => anthranilate + Water + proton + Pyruvate | cytoplasm | 4.1.3.27 | g.3231.peg.388 and g.3231.peg.1679 | -

Genes: g.3231.peg.1122, 754252.3.1545_5.peg, 754252.3.1182_1.peg, 754252.3.231_2.peg, g.3231.peg.388, g.3231.peg.1679, 754252.3.1181_9.peg, 754252.3.1166_7.peg, 754252.3.1179_10.peg, 754252.3.1180_11.peg, 754252.3.1383_12.peg, g.3231.peg.210, g.3231.peg.188, g.3231.peg.429, 754252.3.peg.1169